Valine, leucine, and isoleucine metabolism in Escherichia fergusonii ATCC 35469
Subsystem of Escherichia fergusonii ATCC 35469 (cgj-tang/MAMBO_MCMC_run), a genome-scale metabolic model of Escherichia fergusonii ATCC 35469. It holds 20 reactions and 23 genes.
The model file names no subsystems; reactions are grouped by the subsystem or pathway that their identifiers have in BiGG, VMH, KEGG or MetaCyc, so a group may be only a fragment of its pathway.

1. dihydroxy-acid dehydratase (2,3-dihydroxy-3-methylbutanoate), EC 4.2.1.9
   (R)-2,3-Dihydroxy-3-methylbutanoate -> 3-methyl-2-oxobutanoate + H2O  (cytosol)
   Genes: 585054.5.peg.3602

2. 3-methyl-2-oxobutanoate synthase, EC 2.3.3.13, 4.1.3.12
   3-Carboxy-3-hydroxy-4-methylpentanoate + CoA + H+ <-> 3-methyl-2-oxobutanoate + Acetyl-CoA + H2O  (cytosol)
   Genes: 585054.5.peg.101

3. valine transaminase, EC 2.6.1.42
   2-Oxoglutarate + L-valine <-> 3-methyl-2-oxobutanoate + L-glutamate(1-)  (cytosol)
   Genes: 585054.5.peg.3603

4. Valine-pyruvate aminotransferase, reversible, EC 2.6.1.66
   pyruvate + L-valine <-> 3-methyl-2-oxobutanoate + L-alanine  (cytosol)
   Genes: 585054.5.peg.3447

5. isoleucine transaminase, EC 2.6.1.42
   2-Oxoglutarate + L-isoleucine <-> 3-methyl-2-oxopentanoate + L-glutamate(1-)  (cytosol)
   Genes: 585054.5.peg.3603

6. leucine transaminase, EC 2.6.1.6
   2-Oxoglutarate + L-leucine <-> 4-methyl-2-oxopentanoate + L-glutamate(1-)  (cytosol)
   Genes: 585054.5.peg.3603

7. 3-isopropylmalate dehydrogenase (EC 1.1.1.85)
   3-Carboxy-2-hydroxy-4-methylpentanoate + NAD+ <-> 3-Carboxy-4-methyl-2-oxopentanoate + H+ + NADH  (cytosol)
   Genes: 585054.5.peg.100 or 585054.5.peg.3539

8. 2-Oxo-4-methyl-3-carboxypentanoate decarboxylation, EC 1.1.1.85
   3-Carboxy-4-methyl-2-oxopentanoate + H+ -> 4-methyl-2-oxopentanoate + CO2  (cytosol)
   Genes: g.2499.peg.2749 or g.2499.peg.513

9. 3-isopropylmalate dehydratase, EC 4.2.1.33
   3-Carboxy-2-hydroxy-4-methylpentanoate <-> 2-Isopropylmaleate + H2O  (cytosol)
   Genes: 585054.5.peg.98 and 585054.5.peg.99

10. 2-isopropylmalate hydratase, EC 4.2.1.33
   2-Isopropylmaleate + H2O <-> 3-Carboxy-3-hydroxy-4-methylpentanoate  (cytosol)
   Genes: g.2499.peg.4275 or g.2499.peg.4135 or (g.2499.peg.4135 and g.2499.peg.4275)

11. ketol-acid reductoisomerase (2,3-dihydroxy-3-methylbutanoate), EC 1.1.1.86
   (R)-2,3-Dihydroxy-3-methylbutanoate + NADP+ <-> (S)-2-Acetolactate + H+ + NADPH  (cytosol)
   Genes: 585054.5.peg.3599

12. (S)-2-Acetolactate isomerase, EC 5.4.99.3, 1.1.1.86
   (S)-2-Acetolactate <-> 2-Oxo-3-hydroxyisovalerate  (cytosol)
   Genes: g.2499.peg.2129

13. ketol-acid reductoisomerase (2,3-dihydroxy-3-methylbutanoate), EC 1.1.1.86
   (R)-2,3-Dihydroxy-3-methylbutanoate + NADP+ <-> 2-Oxo-3-hydroxyisovalerate + H+ + NADPH  (cytosol)
   Genes: 585054.5.peg.3599

14. L-threonine deaminase, EC 4.3.1.19
   L-threonine -> 2-Oxobutanoate + Ammonium  (cytosol)
   Genes: 585054.5.peg.2948 or 585054.5.peg.3601

15. (S)-2-Aceto-2-hydroxybutanoate pyruvate-lyase (carboxylating), EC 2.2.1.6
   2-Oxobutanoate + Hydroxy ethyl Thiamin diphosphate <-> (S)-2-Aceto-2-hydroxybutanoate + Thiamine diphosphate  (cytosol)
   Genes: (585054.5.peg.104 and 585054.5.peg.105) or (585054.5.peg.3604 and 585054.5.peg.3605) or (585054.5.peg.3815 and 585054.5.peg.3816)

16. (S)-2-Aceto-2-hydroxybutanoate isomerase, EC 1.1.1.86, 5.4.99.3
   (S)-2-Aceto-2-hydroxybutanoate <-> (R)-3-Hydroxy-3-methyl-2-oxopentanoate  (cytosol)
   Genes: g.2499.peg.2129 or g.2499.peg.2129

17. (R)-2,3-Dihydroxy-3-methylpentanoate:NADP+ oxidoreductase, EC 1.1.1.86
   (R)-2,3-Dihydroxy-3-methylpentanoate + NADP+ <-> (R)-3-Hydroxy-3-methyl-2-oxopentanoate + H+ + NADPH  (cytosol)
   Genes: g.2499.peg.2129 or g.2499.peg.2129

18. ketol-acid reductoisomerase (2-Acetolactate), EC 1.1.1.86
   (S)-2-Aceto-2-hydroxybutanoate + H+ + NADPH <-> (R)-2,3-Dihydroxy-3-methylpentanoate + NADP+  (cytosol)
   Genes: 585054.5.peg.3599

19. Dihydroxy-acid dehydratase (2,3-dihydroxy-3-methylpentanoate), EC 4.2.1.9
   (R)-2,3-Dihydroxy-3-methylpentanoate -> 3-methyl-2-oxopentanoate + H2O  (cytosol)
   Genes: 585054.5.peg.3602

20. Lipoamide synthase, EC 1.2.4.1
   S-Acetyldihydrolipoamide + Thiamine diphosphate -> Hydroxy ethyl Thiamin diphosphate + lipoamide  (cytosol)
   Genes: g.2499.peg.852